One subsystem of 502393.12 (emmamglass/ProbioticsAndWomensHealth), a genome-scale metabolic model of Gemelliphila asaccharolytica: 4 reactions and 8 genes.
The model file names no subsystems; reactions are grouped by the subsystem or pathway that their identifiers have in BiGG, VMH, KEGG or MetaCyc, so a group may be only a fragment of its pathway.
Gene identifiers with a prefix, such as psez:HME7025_00626, appear to be sequence matches in KEGG and can belong to other species.

- H2O + 3-phosphoadenylylsulfate → Phosphate + APS in the cytosol. 3'-Phospho-5'-Adenylyl Sulfate 3'-Phosphohydrolase (EC 3.1.3.7), encoded by psez:HME7025_00626 or gmo:NCTC11323_00446 or rgn:RGna_04375.
- 2 Cytochrome c3+ + H2S ⇌ S + 2 Cytochrome c2+ + H+ in the cytosol. hydrogen-sulfide:flavocytochrome c oxidoreductase (EC 1.8.2.3), encoded by amol:AMOL_0465.
- HCN + H2S2O3 ⇌ Thiocyanate + Sulfite + H+ in the cytosol. thiosulfate:cyanide sulfurtranserase (EC 2.8.1.1), encoded by ipo:Ilyop_2771 or dfl:DFE_0037 or gmo:NCTC11323_01216.
- Alkanesulfonate + FMNH2 + O2 ⇌ H2O + FMN + Sulfite + RCHO in the cytosol. alkanesulfonate, reduced-FMN:oxygen oxidoreductase (EC 1.14.14.5), encoded by pam:PANA_1376.

Subsystem: Sulfur metabolism